Alanine and Aspartate Metabolism in Achromobacter xylosoxidans
Subsystem of Achromobacter xylosoxidans G1413 (cristalzucsd/Achromobacter_xylosoxidans), a genome-scale metabolic model of Achromobacter xylosoxidans. It holds 9 reactions and 9 genes.
The model file names no subsystems; reactions are grouped by the subsystem or pathway that their identifiers have in BiGG, VMH, KEGG or MetaCyc, so a group may be only a fragment of its pathway.

1. Alanine racemase (ALAR), EC 5.1.1.1
   L-Alanine <-> D-Alanine  (cytoplasm)
   Genes: fig|222.441.peg.105 or fig|222.441.peg.4870

2. D-Amino acid dehydrogenase (DAAD), EC 1.4.99.1
   H2O + D-Alanine + FAD -> FADH2 + Ammonium + Pyruvate  (cytoplasm)
   Genes: fig|222.441.peg.4091

3. L-alanine transaminase (ALATA_L), EC 2.6.1.2
   2-Oxoglutarate + L-Alanine <-> L-Glutamate + Pyruvate  (cytoplasm)
   Genes: fig|222.441.peg.5877

4. Aspartate transaminase (ASPTA), EC 2.6.1.1
   2-Oxoglutarate + L-Aspartate <-> L-Glutamate + Oxaloacetate  (cytoplasm)
   Genes: fig|222.441.peg.4680 or fig|222.441.peg.4680

5. L-asparaginase (ASNNpp), EC 3.5.1.38, 3.5.5.4, 3.5.1.1
   H2O + L-Asparagine -> Ammonium + L-Aspartate  (periplasm)
   Genes: fig|222.441.peg.6628 or fig|222.441.peg.1011

6. L-aspartase (ASPT), EC 4.3.1.1
   L-Aspartate -> Ammonium + Fumarate  (cytoplasm)
   Genes: fig|222.441.peg.6761

7. L-asparaginase (ASNN), EC 3.5.1.38, 3.5.5.4, 3.5.1.1
   H2O + L-Asparagine -> L-Aspartate + Ammonium  (cytoplasm)
   Genes: fig|222.441.peg.6628 or fig|222.441.peg.1011

8. Asparagine synthetase (ASNS2), EC 6.3.1.1, 6.3.5.4
   L-Aspartate + Ammonium + ATP -> H+ + Diphosphate + AMP + L-Asparagine  (cytoplasm)
   Genes: fig|222.441.peg.1828

9. Asparagine synthase (glutamine-hydrolysing) (ASNS1), EC 6.3.5.4
   L-Aspartate + ATP + L-Glutamine + H2O -> H+ + Diphosphate + L-Glutamate + AMP + L-Asparagine  (cytoplasm)
   Genes: fig|222.441.peg.1828

Genes: fig|222.441.peg.105, fig|222.441.peg.4870, fig|222.441.peg.5877, fig|222.441.peg.4680, fig|222.441.peg.6761, fig|222.441.peg.6628, fig|222.441.peg.1011, fig|222.441.peg.1828, fig|222.441.peg.4091